1431450.3 (emmamglass/PATHGENN): Aminobenzoate degradation
Organism: Helicobacter pylori PMSS1
4 reactions and 4 genes.
The model file names no subsystems; reactions are grouped by the subsystem or pathway that their identifiers have in BiGG, VMH, KEGG or MetaCyc, so a group may be only a fragment of its pathway.
Identifiers like hpb:HELPY_1449 are KEGG genes, often of other species, which seem to stand in for this genome's matching genes.

reaction | equation | compartment | EC | gene rule | PMID
4-Hydroxybenzoate Carboxy-Lyase (Phenol-Forming) | 4-Hydroxybenzoate + H+ -> Phenol + CO2 | cytosol | 4.1.1.61 | hpb:HELPY_1449 | -
Acylamide aminohydrolase | Benzamide + H2O -> Benzoate + NH3 | cytosol | 3.5.1.4 | hpa:HPAG1_0296 | -
vanillin:NAD oxidoreductase | Vanillin + H2O + NAD <-> Vanillate + NADH + 2 H+ | cytosol | 1.2.1.67 | phr:C6569_00880 | -
Benzoyl phosphate phosphohydrolase | Benzoyl phosphate + H2O -> Phosphate + H+ + Benzoate | cytosol | 3.6.1.7 | cma:Cmaq_1977 | -